Vitamin B2 metabolism in Rothia mucilaginosa DY-18
Subsystem of AGORA 1.03 Rothia mucilaginosa DY-18, a genome-scale metabolic model of Rothia mucilaginosa DY-18. It holds 13 reactions and 11 genes.

reaction | equation | compartment | EC | gene rule | PMID
3,4-Dihydroxy-2-butanone-4-phosphate synthase | D-ribulose 5-phosphate(2-) => 3,4-dihydroxy-2-butanone 4-phosphate + Formate + H+ | cytosol | 4.1.99.12 | 680646.3.peg.1015 or 680646.3.peg.1016 | -
riboflavin synthase | 4-(1-D-Ribitylamino)-5-aminouracil + 3,4-dihydroxy-2-butanone 4-phosphate => 6,7-Dimethyl-8-(1-D-ribityl)lumazine + 2 H2O + phosphate | cytosol | 2.5.1.78, 2.5.1.9 | 680646.3.peg.1014 | -
riboflavin synthase | 2 6,7-Dimethyl-8-(1-D-ribityl)lumazine => 4-(1-D-Ribitylamino)-5-aminouracil + Riboflavin | cytosol | 2.5.1.9 | 680646.3.peg.1016 | -
flavin reductase (NAD) | H+ + NADH + Riboflavin => NAD+ + Reduced riboflavin | cytosol | 1.5.1.36, 1.5.1.41 | g.2950.peg.846 | -
Riboflavin Kinase | ATP + Riboflavin => ADP + FMN + H+ | cytosol | 2.7.1.26 | 680646.3.peg.1276 | -
FMN Adenylyltransferase | ATP + FMN + H+ => FAD + Diphosphate | cytosol | 2.7.7.2 | 680646.3.peg.1276 | -
Ferroxidase | 4 Fe2+ + 4 H+ + O2 => 4 Fe3+ + 2 H2O | cytosol | 1.16.3.1 | g.2950.peg.564 | -
GTP cyclohydrolase II | GTP + 3 H2O => 2,5-Diamino-6-hydroxy-4-(5-phosphoribosylamino)-pyrimidine + Formate + 2 H+ + Diphosphate | cytosol | - | g.2950.peg.292 or g.2950.peg.379 | -
diaminohydroxyphosphoribosylaminopyrimidine deaminase | 2,5-Diamino-6-hydroxy-4-(5-phosphoribosylamino)-pyrimidine + H2O + H+ => 5-Amino-6-(5-phosphoribosylamino)uracil + Ammonium | cytosol | - | g.2950.peg.708 and g.2950.peg.708 | -
5-amino-6-(5-phosphoribosylamino)uracil reductase | 5-Amino-6-(5-phosphoribosylamino)uracil + H+ + NADPH => 5-Amino-6-(5-phosphoribitylamino)uracil + NADP+ | cytosol | 1.1.1.193 | 680646.3.peg.1017 | -
GTP cyclohydrolase II (25drapp) | GTP + 3 H2O => 2,5-Diamino-6-(ribosylamino)-4-(3H)-pyrimidinone 5-phosphate + Formate + 2 H+ + Diphosphate | cytosol | 3.5.4.25 | 680646.3.peg.1015 or 680646.3.peg.1016 | -
diaminohydroxyphosphoribosylaminopryrimidine deaminase (25drapp) | 2,5-Diamino-6-(ribosylamino)-4-(3H)-pyrimidinone 5-phosphate + H2O + H+ => 5-Amino-6-(5-phosphoribosylamino)uracil + Ammonium | cytosol | 3.5.4.26 | 680646.3.peg.1017 | -
GTP diphosphokinase | ATP + GTP => AMP + Guanosine 3-diphosphate 5-triphosphate + H+ | cytosol | 2.7.6.5 | g.2950.peg.1260 | -